L-phenylalanine degradation II (anaerobic) in Stanieria cyanosphaera
Subsystem of Stanieria-Cyanosphaera (paromita98/RECONSTRUCTION-OF-GENOME-SCALE-METABOLIC-MODEL), a genome-scale metabolic model of Stanieria cyanosphaera. It holds 6 reactions and 3 genes.

- 2-Oxoglutarate + L-Tryptophan <-> L-Glutamate + Indolepyruvate in the cytosol. L-Tryptophan:2-oxoglutarate aminotransferase (EC 2.6.1.1, 2.6.1.57, 2.6.1.27), encoded by NC_019748_1_1946043_1944889.
- 2-Oxoglutarate + L-Phenylalanine <-> L-Glutamate + Phenylpyruvate in the cytosol. L-Phenylalanine:2-oxoglutarate aminotransferase (EC 2.6.1.1, 2.6.1.57, 2.6.1.27), encoded by NC_019748_1_1946043_1944889 or NC_019748_1_3324327_3325463.
- 2-Oxoglutarate + 5-Hydroxy-L-tryptophan <-> L-Glutamate + 5-Hydroxyindolepyruvate in the cytosol. 5-Hydroxy-L-tryptophan:2-oxoglutarate aminotransferase (EC 2.6.1.1, 2.6.1.57, 2.6.1.27), encoded by NC_019748_1_1946043_1944889.
- H+ + Phenylpyruvate -> CO2 + alpha-Tolualdehyde in the cytosol. phenylpyruvate carboxy-lyase (phenylacetaldehyde-forming) (EC 4.1.1.43), no gene assigned.
- H2O + NAD + alpha-Tolualdehyde <-> H+ + NADH + PACT in the cytosol. Phenylacetaldehyde:NAD+ oxidoreductase (EC 1.2.1.39), encoded by NC_019748_1_2866264_2867790.
- H+ + Indolepyruvate -> CO2 + Indoleacetaldehyde in the cytosol. 3-(indol-3-yl)pyruvate carboxy-lyase [(2-indol-3-yl)acetaldehyde-forming] (EC 4.1.1.43), no gene assigned.